De Novo Triacylglycerol Biosynthesis TG(i-22:0/i-16:0/22:0) (SMP0149235)

Organism: Mus musculus
Category: Metabolite Pathway / Metabolic

Reactions among these elements:
1. Dihydroxyacetone phosphate + NADH => Glycerol 3-phosphate + NAD; enzyme: Glycerol-3-phosphate dehydrogenase [NAD(+)], cytoplasmic (Gpd1)
2. Isodocosanoyl-CoA + Glycerol 3-phosphate => Coenzyme A + LysoPA(i-22:0/0:0); enzyme: Glycerol-3-phosphate acyltransferase (Gpam)
3. LysoPA(i-22:0/0:0) + Isohexadecanoyl-CoA => Coenzyme A + PA(i-22:0/i-16:0); enzyme: 1-Acyl-sn-glycerol-3-phosphate acyltransferase (Agpat2)
4. PA(i-22:0/i-16:0) + Water => DG(i-22:0/i-16:0/0:0) + Phosphate; enzyme: Phosphatidate phosphatase (Lpin1)
5. DG(i-22:0/i-16:0/0:0) + Docosanoyl-CoA => TG(i-22:0/i-16:0/22:0) + Coenzyme A; enzyme: Diacylglycerol O-acyltransferase

Proteins:
Glycerol-3-phosphate dehydrogenase [NAD(+)], cytoplasmic (Gpd1, P13707)

Metabolites:
Coenzyme A; DG(i-22:0/i-16:0/0:0); Dihydroxyacetone phosphate; Docosanoyl-CoA; Glycerol 3-phosphate; Hydrogen Ion; Isodocosanoyl-CoA; Isohexadecanoyl-CoA; LysoPA(i-22:0/0:0); NAD; NADH; PA(i-22:0/i-16:0); Phosphate; TG(i-22:0/i-16:0/22:0); Water

Description:
A triglyceride (TG, triacylglycerol, TAG, or triacylglyceride) is an ester derived from glycerol and three fatty acids. Triglycerides are the main constituents of body fat in humans and other animals, as well as vegetable fat. They are also present in the blood to enable the bidirectional transference of adipose fat and blood glucose from the liver, and are a major component of human skin oils. (Wikipedia) De novo biosynthesis of triglycerides is also known as the phosphatidic acid pathway, and it is mainly associated with the liver and adipose tissue. All membrane-localized enzymes are coloured dark green in the image. First, dihydroxyacetone phosphate (or glycerone phosphate) from glycolysis is used by the cytosolic enzyme glycerol-3-phosphate dehydrogenase [NAD(+)] to synthesize sn-glycerol 3-phosphate. Second, the mitochondrial outer membrane enzyme glycerol-3-phosphate acyltransferase esterifies an acyl-group to the sn-1 position of sn-glycerol 3-phosphate to form 1-acyl-sn-glycerol 3-phosphate (lysophosphatidic acid or LPA). The next three steps are localized to the endoplasmic reticulum membrane. The enzyme 1-acyl-sn-glycerol-3-phosphate acyltransferase converts LPA into phosphatidic acid (1,2-diacyl-sn-glycerol 3-phosphate) by esterifying an acyl-group to the sn-2 position of the glycerol backbone. Next, magnesium-dependent phosphatidate phosphatase catalyzes the conversion of phosphatidic acid into diacylglycerol. Last, the enzyme diacylglycerol O-acyltransferase synthesizes triacylglycerol from diacylglycerol and a fatty acyl-CoA.

References:
PMID 3027100, PMID 3755721, PMID 3015943, PMID 1721057, PMID 16682971, PMID 16141072, PMID 9299423, PMID 14656967, PMID 15367102, PMID 11792863, PMID 11138012, PMID 9789033